Pathway: Metabolic pathways - Parasedimentitalea psychrophila (part 3 of 9)
KEGG pathway ppso01100
Organism: Parasedimentitalea psychrophila (Prokaryotes > Bacteria > Alphaproteobacteria > Parasedimentitalea)
The steps and any description are KEGG's general ones. This genome's genes are matched to them by orthology.

[Denitrification, nitrate => nitrogen (module M00529, complete in this genome)]
3) Nitric oxide <=> Nitrous oxide. 2 Nitric oxide + 2 Ferrocytochrome c + 2 H+ <=> Nitrous oxide + 2 Ferricytochrome c + H2O (R00294, EC 1.7.2.5). Catalysed by nitric oxide reductase subunit C: QPJ95_16080, QPJ95_16205; nitric oxide reductase subunit B: QPJ95_16085, QPJ95_16210.
4) Nitrous oxide <=> Nitrogen. Nitrogen + 2 Ferricytochrome c + H2O <=> Nitrous oxide + 2 Ferrocytochrome c + 2 H+ (R02804, EC 1.7.2.4). Catalysed by nitrous-oxide reductase: nosZ (QPJ95_03870).

[Adenine ribonucleotide degradation, AMP => Urate (module M00958, complete in this genome)]
1) AMP <=> IMP. Reaction R00181. No gene is listed for this step.
2) IMP <=> Inosine. IMP + H2O <=> Inosine + Orthophosphate (R01126, EC 3.1.3.5). Catalysed by 5'/3'-nucleotidase: surE (QPJ95_00170); 5'-nucleotidase / UDP-sugar diphosphatase: QPJ95_23055.
3) From the substrate of step 1: AMP <=> Adenosine. AMP + H2O <=> Adenosine + Orthophosphate (R00183, EC 3.1.3.5). Catalysed by 5'/3'-nucleotidase: surE; 5'-nucleotidase / UDP-sugar diphosphatase: QPJ95_23055.
4) Adenosine <=> Inosine. Adenosine + H2O <=> Inosine + Ammonia (R01560, EC 3.5.4.4). Catalysed by adenosine deaminase: QPJ95_23170; purine-nucleoside/S-methyl-5'-thioadenosine phosphorylase / adenosine deaminase: pgeF (QPJ95_12465).
5) Inosine <=> Hypoxanthine. Inosine + Orthophosphate <=> Hypoxanthine + alpha-D-Ribose 1-phosphate (R01863, EC 2.4.2.1). Catalysed by purine-nucleoside phosphorylase: deoD (QPJ95_04640); purine-nucleoside/S-methyl-5'-thioadenosine phosphorylase / adenosine deaminase: pgeF.
6) Hypoxanthine <=> Xanthine. Hypoxanthine + NAD+ + H2O <=> Xanthine + NADH + H+ (R01768, EC 1.17.1.4). Catalysed by xanthine dehydrogenase FAD-binding subunit: QPJ95_19325; xanthine dehydrogenase small subunit: xdhA (QPJ95_05365); xanthine dehydrogenase large subunit: xdhB (QPJ95_05370).
7) Xanthine <=> Urate. Xanthine + NAD+ + H2O <=> Urate + NADH + H+ (R02103, EC 1.17.1.4). Catalysed by xanthine dehydrogenase FAD-binding subunit: QPJ95_19325; xanthine dehydrogenase small subunit: xdhA; xanthine dehydrogenase large subunit: xdhB.

[Guanine ribonucleotide biosynthesis, IMP => GDP,GTP (module M00050, complete in this genome)]
1) IMP <=> Xanthosine 5'-phosphate. IMP + NAD+ + H2O <=> Xanthosine 5'-phosphate + NADH + H+ (R01130, EC 1.1.1.205). Catalysed by IMP dehydrogenase: guaB (QPJ95_20455).
2) Xanthosine 5'-phosphate <=> GMP. ATP + Xanthosine 5'-phosphate + Ammonia <=> AMP + Diphosphate + GMP (R01230, EC 6.3.5.2). Catalysed by GMP synthase (glutamine-hydrolysing): guaA (QPJ95_20725). Alternatively: ATP + Xanthosine 5'-phosphate + L-Glutamine + H2O <=> AMP + Diphosphate + GMP + L-Glutamate (R01231, EC 6.3.5.2). Catalysed by GMP synthase (glutamine-hydrolysing): guaA.
3) GMP <=> GDP. ATP + GMP <=> ADP + GDP (R00332, EC 2.7.4.8). Catalysed by guanylate kinase: gmk (QPJ95_19555).
4) GDP <=> GTP. ATP + GDP <=> ADP + GTP (R00330, EC 2.7.4.6). Catalysed by nucleoside-diphosphate kinase: ndk (QPJ95_21070).

[Pyrimidine ribonucleotide biosynthesis, UMP => UDP/UTP,CDP/CTP (module M00052, complete in this genome)]
1) UMP <=> UDP. ATP + UMP <=> ADP + UDP (R00158, EC 2.7.4.22). Catalysed by uridylate kinase: pyrH (QPJ95_19110).
2) UDP <=> UTP. ATP + UDP <=> ADP + UTP (R00156, EC 2.7.4.6). Catalysed by nucleoside-diphosphate kinase: ndk.
3) UTP <=> CTP. ATP + UTP + Ammonia <=> ADP + Orthophosphate + CTP (R00571, EC 6.3.4.2). Catalysed by CTP synthase: QPJ95_12850. Alternatively: ATP + UTP + L-Glutamine + H2O <=> ADP + Orthophosphate + CTP + L-Glutamate (R00573, EC 6.3.4.2). Catalysed by CTP synthase: QPJ95_12850.
4) CTP <=> CDP. ATP + CDP <=> ADP + CTP (R00570, EC 2.7.4.6). Catalysed by nucleoside-diphosphate kinase: ndk.

[Pentose phosphate pathway, non-oxidative phase, fructose-6P => ribose-5P (module M00007, complete in this genome)]
1) D-Fructose 6-phosphate + D-Glyceraldehyde 3-phosphate <=> D-Erythrose 4-phosphate + D-Xylulose 5-phosphate (R01067, EC 2.2.1.1). Catalysed by transketolase: tkt (QPJ95_21025).
2) D-Erythrose 4-phosphate + D-Fructose 6-phosphate <=> Sedoheptulose 7-phosphate + D-Glyceraldehyde 3-phosphate. Sedoheptulose 7-phosphate + D-Glyceraldehyde 3-phosphate <=> D-Erythrose 4-phosphate + D-Fructose 6-phosphate (R08575, EC 2.2.1.2). Catalysed by transaldolase: fsa (QPJ95_03210).
3) Sedoheptulose 7-phosphate + D-Glyceraldehyde 3-phosphate <=> D-Ribose 5-phosphate + D-Xylulose 5-phosphate (R01641, EC 2.2.1.1). Catalysed by transketolase: tkt.
4) D-Xylulose 5-phosphate <=> D-Ribulose 5-phosphate. D-Ribulose 5-phosphate <=> D-Xylulose 5-phosphate (R01529, EC 5.1.3.1). Catalysed by ribulose-phosphate 3-epimerase: rpe (QPJ95_04440).
5) D-Ribulose 5-phosphate <=> D-Ribose 5-phosphate. D-Ribose 5-phosphate <=> D-Ribulose 5-phosphate (R01056, EC 5.3.1.6). Catalysed by ribose 5-phosphate isomerase A: rpiA (QPJ95_12910); ribose 5-phosphate isomerase B: rpiB (QPJ95_14485).

[Coenzyme A biosynthesis, pantothenate => CoA (module M00120, complete in this genome)]
1) Pantothenate <=> D-4'-Phosphopantothenate. ATP + Pantothenate <=> ADP + D-4'-Phosphopantothenate (R03018, EC 2.7.1.33). Catalysed by type III pantothenate kinase: QPJ95_00260.
2) D-4'-Phosphopantothenate <=> (R)-4'-Phosphopantothenoyl-L-cysteine. CTP + D-4'-Phosphopantothenate + L-Cysteine <=> CMP + Diphosphate + (R)-4'-Phosphopantothenoyl-L-cysteine (R04231, EC 6.3.2.5). Catalysed by phosphopantothenoylcysteine decarboxylase / phosphopantothenate---cysteine ligase: coaBC (QPJ95_05760).
3) (R)-4'-Phosphopantothenoyl-L-cysteine <=> Pantetheine 4'-phosphate. (R)-4'-Phosphopantothenoyl-L-cysteine <=> Pantetheine 4'-phosphate + CO2 (R03269, EC 4.1.1.36). Catalysed by phosphopantothenoylcysteine decarboxylase / phosphopantothenate---cysteine ligase: coaBC.
4) Pantetheine 4'-phosphate <=> Dephospho-CoA. ATP + Pantetheine 4'-phosphate <=> Diphosphate + Dephospho-CoA (R03035, EC 2.7.7.3). Catalysed by pantetheine-phosphate adenylyltransferase: coaD (QPJ95_13040).
5) Dephospho-CoA <=> CoA. ATP + Dephospho-CoA <=> ADP + CoA (R00130, EC 2.7.1.24). Catalysed by dephospho-CoA kinase: coaE (QPJ95_07835).

[Galactonate degradation, De Ley-Doudoroff pathway, galactonate => glycerate-3P (module M00552, complete in this genome)]
1) D-Galactonate <=> 2-Dehydro-3-deoxy-D-galactonate. D-Galactonate <=> 2-Dehydro-3-deoxy-D-galactonate + H2O (R03033, EC 4.2.1.6). Catalysed by galactonate dehydratase: QPJ95_04340.
2) 2-Dehydro-3-deoxy-D-galactonate <=> 2-Dehydro-3-deoxy-6-phospho-D-galactonate. ATP + 2-Dehydro-3-deoxy-D-galactonate <=> ADP + 2-Dehydro-3-deoxy-6-phospho-D-galactonate (R03387, EC 2.7.1.58). Catalysed by 2-dehydro-3-deoxygalactonokinase: QPJ95_01515.
3) 2-Dehydro-3-deoxy-6-phospho-D-galactonate <=> D-Glyceraldehyde 3-phosphate. 2-Dehydro-3-deoxy-6-phospho-D-galactonate <=> Pyruvate + D-Glyceraldehyde 3-phosphate (R01064, EC 4.1.2.21). Catalysed by 2-dehydro-3-deoxyphosphogalactonate aldolase: QPJ95_01520.
4) D-Glyceraldehyde 3-phosphate <=> 3-Phospho-D-glyceroyl phosphate. Reaction R01061 (gap, QPJ95_12340), as in step 5 of module M00003.
5) 3-Phospho-D-glyceroyl phosphate <=> 3-Phospho-D-glycerate. Reaction R01512 (QPJ95_16980), as in step 4 of module M00003.

[Molybdenum cofactor biosynthesis, GTP => molybdenum cofactor (module M00880, complete in this genome)]
1) GTP <=> (8S)-3',8-Cyclo-7,8-dihydroguanosine 5'-triphosphate. GTP + S-Adenosyl-L-methionine + Reduced acceptor <=> (8S)-3',8-Cyclo-7,8-dihydroguanosine 5'-triphosphate + 5'-Deoxyadenosine + L-Methionine + Acceptor (R09394, EC 4.1.99.22). Catalysed by GTP 3',8-cyclase: moaA (QPJ95_00430).
2) (8S)-3',8-Cyclo-7,8-dihydroguanosine 5'-triphosphate <=> Precursor Z. (8S)-3',8-Cyclo-7,8-dihydroguanosine 5'-triphosphate + H2O <=> Precursor Z + Diphosphate (R11372, EC 4.6.1.17). Catalysed by cyclic pyranopterin monophosphate synthase: moaC (QPJ95_20890).
3) Precursor Z <=> Molybdopterin. Precursor Z + 2 Thiocarboxy-[sulfur-carrier protein] <=> Molybdopterin + 2 Sulfur-carrier protein (R09395, EC 2.8.1.12). Catalysed by molybdopterin synthase catalytic subunit: QPJ95_10120.
4) Molybdopterin <=> Adenylated molybdopterin. ATP + Molybdopterin <=> Diphosphate + Adenylated molybdopterin (R09726, EC 2.7.7.75). Catalysed by molybdopterin adenylyltransferase: moaB (QPJ95_05015).
5) Adenylated molybdopterin <=> Molybdoenzyme molybdenum cofactor. Adenylated molybdopterin + Molybdate <=> Molybdoenzyme molybdenum cofactor + AMP + H2O (R09735, EC 2.10.1.1). Catalysed by molybdopterin molybdotransferase: QPJ95_04915, QPJ95_20895.

[Adenine ribonucleotide biosynthesis, IMP => ADP,ATP (module M00049, complete in this genome)]
1) IMP <=> N6-(1,2-Dicarboxyethyl)-AMP. GTP + IMP + L-Aspartate <=> GDP + Orthophosphate + N6-(1,2-Dicarboxyethyl)-AMP (R01135, EC 6.3.4.4). Catalysed by adenylosuccinate synthase: QPJ95_12875.
2) N6-(1,2-Dicarboxyethyl)-AMP <=> AMP. N6-(1,2-Dicarboxyethyl)-AMP <=> Fumarate + AMP (R01083, EC 4.3.2.2). Catalysed by adenylosuccinate lyase: purB.
3) AMP <=> ADP. ATP + AMP <=> 2 ADP (R00127, EC 2.7.4.3). Catalysed by adenylate kinase: QPJ95_10385, QPJ95_22740.
4) ADP <=> ATP. ATP + NDP <=> ADP + Nucleoside triphosphate (R00331, EC 2.7.4.6). Catalysed by nucleoside-diphosphate kinase: ndk.

[C1-unit interconversion, prokaryotes (module M00140, complete in this genome)]
1) Tetrahydrofolate <=> 5,10-Methylenetetrahydrofolate. 5,10-Methylenetetrahydrofolate + Glycine + H2O <=> Tetrahydrofolate + L-Serine (R00945, EC 2.1.2.1). Catalysed by glycine hydroxymethyltransferase: glyA (QPJ95_23245).
2) 5,10-Methylenetetrahydrofolate <=> 5,10-Methenyltetrahydrofolate. 5,10-Methylenetetrahydrofolate + NADP+ <=> 5,10-Methenyltetrahydrofolate + NADPH (R01220, EC 1.5.1.5). Catalysed by methylenetetrahydrofolate dehydrogenase (NADP+) / methenyltetrahydrofolate cyclohydrolase: folD (QPJ95_03100).
3) 5,10-Methenyltetrahydrofolate <=> 10-Formyltetrahydrofolate. 5,10-Methenyltetrahydrofolate + H2O <=> 10-Formyltetrahydrofolate + H+ (R01655, EC 3.5.4.9). Catalysed by methylenetetrahydrofolate dehydrogenase (NADP+) / methenyltetrahydrofolate cyclohydrolase: folD.
4) 10-Formyltetrahydrofolate <=> Tetrahydrofolate. Tetrahydrofolate + Formate + ATP <=> ADP + Orthophosphate + 10-Formyltetrahydrofolate (R00943, EC 6.3.4.3). Catalysed by formate--tetrahydrofolate ligase: QPJ95_03110.

[Entner-Doudoroff pathway, glucose-6P => glyceraldehyde-3P + pyruvate (module M00008, complete in this genome)]
1) beta-D-Glucose 6-phosphate <=> D-Glucono-1,5-lactone 6-phosphate. beta-D-Glucose 6-phosphate + NADP+ <=> D-Glucono-1,5-lactone 6-phosphate + NADPH + H+ (R02736, EC 1.1.1.363, 1.1.1.49). Catalysed by glucose-6-phosphate 1-dehydrogenase: zwf (QPJ95_03820).
2) D-Glucono-1,5-lactone 6-phosphate <=> 6-Phospho-D-gluconate. D-Glucono-1,5-lactone 6-phosphate + H2O <=> 6-Phospho-D-gluconate (R02035, EC 3.1.1.31). Catalysed by 6-phosphogluconolactonase: pgl (QPJ95_20485).
3) 6-Phospho-D-gluconate <=> 2-Dehydro-3-deoxy-6-phospho-D-gluconate. 6-Phospho-D-gluconate <=> 2-Dehydro-3-deoxy-6-phospho-D-gluconate + H2O (R02036, EC 4.2.1.12). Catalysed by phosphogluconate dehydratase: edd (QPJ95_03825).
4) 2-Dehydro-3-deoxy-6-phospho-D-gluconate <=> D-Glyceraldehyde 3-phosphate + Pyruvate (R05605, EC 4.1.2.14). Catalysed by 2-dehydro-3-deoxyphosphogluconate aldolase / (4S)-4-hydroxy-2-oxoglutarate aldolase: QPJ95_03830, eda (QPJ95_10610).

[Glycine cleavage system (module M00621, complete in this genome)]
1) Glycine + Lipoylprotein <=> [Protein]-S8-aminomethyldihydrolipoyllysine + CO2 (R03425, EC 1.4.4.2). Catalysed by glycine cleavage system P protein (glycine dehydrogenase): gcvP (QPJ95_23670).
2) [Protein]-S8-aminomethyldihydrolipoyllysine + Tetrahydrofolate <=> Dihydrolipoylprotein + 5,10-Methylenetetrahydrofolate + Ammonia (R04125, EC 2.1.2.10). Catalysed by glycine cleavage system T protein (aminomethyltransferase): gcvT (QPJ95_23660).
3) Dihydrolipoylprotein <=> Lipoylprotein. Dihydrolipoylprotein + NAD+ <=> Lipoylprotein + NADH + H+ (R03815, EC 1.8.1.4). Catalysed by dihydrolipoyl dehydrogenase: lpdA.
4) From the substrate of step 2: Glycine + Tetrahydrofolate <=> Ammonia + 5,10-Methylenetetrahydrofolate. Glycine + Tetrahydrofolate + NAD+ <=> 5,10-Methylenetetrahydrofolate + Ammonia + CO2 + NADH + H+ (R01221, EC 1.4.1.27). Catalysed by glycine cleavage system P protein (glycine dehydrogenase): gcvP; dihydrolipoyl dehydrogenase: lpdA; glycine cleavage system T protein (aminomethyltransferase): gcvT; glycine cleavage system H protein: gcvH (QPJ95_12375), gcvH (QPJ95_23665).

[Leucine biosynthesis, 2-oxoisovalerate => 2-oxoisocaproate (module M00432, complete in this genome)]
1) 3-Methyl-2-oxobutanoic acid + Acetyl-CoA <=> alpha-Isopropylmalate. alpha-Isopropylmalate + CoA <=> Acetyl-CoA + 3-Methyl-2-oxobutanoic acid + H2O (R01213, EC 2.3.3.13). Catalysed by 2-isopropylmalate synthase: QPJ95_05695, cimA (QPJ95_20785).
2) alpha-Isopropylmalate => (2R,3S)-3-Isopropylmalate. alpha-Isopropylmalate <=> 2-Isopropylmaleate + H2O (R03968, EC 4.2.1.33). Catalysed by 3-isopropylmalate/(R)-2-methylmalate dehydratase large subunit: leuC (QPJ95_06620); 3-isopropylmalate/(R)-2-methylmalate dehydratase small subunit: leuD (QPJ95_06625). Then: (2R,3S)-3-Isopropylmalate <=> 2-Isopropylmaleate + H2O (R04001, EC 4.2.1.33). Catalysed by 3-isopropylmalate/(R)-2-methylmalate dehydratase large subunit: leuC; 3-isopropylmalate/(R)-2-methylmalate dehydratase small subunit: leuD.
3) (2R,3S)-3-Isopropylmalate <=> 4-Methyl-2-oxopentanoate. (2R,3S)-3-Isopropylmalate + NAD+ <=> (2S)-2-Isopropyl-3-oxosuccinate + NADH + H+ (R04426, EC 1.1.1.85). Catalysed by 3-isopropylmalate dehydrogenase: leuB (QPJ95_06650). Then: 4-Methyl-2-oxopentanoate + CO2 <=> (2S)-2-Isopropyl-3-oxosuccinate (R01652). Non-enzymatic.

[Fatty acid biosynthesis, initiation (module M00082, complete in this genome)]
1) Acetyl-CoA <=> Malonyl-CoA. ATP + Acetyl-CoA + HCO3- <=> ADP + Orthophosphate + Malonyl-CoA (R00742, EC 6.4.1.2). Catalysed by acetyl-CoA carboxylase, biotin carboxylase subunit: accC (QPJ95_22900); acetyl-CoA carboxylase carboxyl transferase subunit alpha: QPJ95_09680; acetyl-CoA carboxylase carboxyl transferase subunit beta: accD (QPJ95_06865); acetyl-CoA carboxylase biotin carboxyl carrier protein: accB (QPJ95_22895).
2) Malonyl-CoA <=> Malonyl-[acyl-carrier protein]. Malonyl-CoA + Acyl-carrier protein <=> CoA + Malonyl-[acyl-carrier protein] (R01626, EC 2.3.1.39). Catalysed by [acyl-carrier-protein] S-malonyltransferase: fabD (QPJ95_18745).
3) From the substrate of step 1: Acetyl-CoA <=> Acetyl-[acyl-carrier protein]. Reaction R01624. No gene is listed for this step.
4) Acetyl-[acyl-carrier protein] + Malonyl-[acyl-carrier protein] <=> Acetoacetyl-[acp]. Reaction R04355 (fabB, fabF), as in step 1 of module M00083.
  Alternative to steps 3-4: Acetyl-CoA + Malonyl-[acyl-carrier protein] <=> Acetoacetyl-[acp]. Acetyl-CoA + Malonyl-[acyl-carrier protein] <=> Acetoacetyl-[acp] + CoA + CO2 (R10707, EC 2.3.1.180). Catalysed by 3-oxoacyl-[acyl-carrier-protein] synthase III: QPJ95_22570.

[dTDP-L-Rha biosynthesis, Glc-1P => dTDP-L-Rha (module M00793, complete in this genome)]
1) D-Glucose 1-phosphate <=> dTDP-glucose. dTTP + D-Glucose 1-phosphate <=> Diphosphate + dTDP-glucose (R02328, EC 2.7.7.24). Catalysed by glucose-1-phosphate thymidylyltransferase: rfbA (QPJ95_24010).
2) dTDP-glucose <=> dTDP-4-oxo-6-deoxy-D-glucose. dTDP-glucose <=> dTDP-4-oxo-6-deoxy-D-glucose + H2O (R06513, EC 4.2.1.46). Catalysed by dTDP-glucose 4,6-dehydratase: rfbB (QPJ95_24000).
3) dTDP-4-oxo-6-deoxy-D-glucose <=> dTDP-4-dehydro-beta-L-rhamnose (R06514, EC 5.1.3.13). Catalysed by dTDP-4-dehydrorhamnose 3,5-epimerase: rfbC (QPJ95_23995).
4) dTDP-4-dehydro-beta-L-rhamnose <=> dTDP-L-rhamnose. dTDP-L-rhamnose + NADP+ <=> dTDP-4-dehydro-beta-L-rhamnose + NADPH + H+ (R02777, EC 1.1.1.133). Catalysed by dTDP-4-dehydrorhamnose reductase: rfbD (QPJ95_24005).

[Lipoic acid biosynthesis, plants and bacteria, octanoyl-ACP => dihydrolipoyl-E2/H (module M00881, complete in this genome)]
1) Octanoyl-[acp] <=> [Lipoyl-carrier protein E2]-N6-octanoyl-L-lysine. Octanoyl-[acp] + Lipoyl-carrier protein E2 <=> [Lipoyl-carrier protein E2]-N6-octanoyl-L-lysine + Acyl-carrier protein (R12427, EC 2.3.1.181). Catalysed by lipoyl(octanoyl) transferase: lipB (QPJ95_11565).
2) [Lipoyl-carrier protein E2]-N6-octanoyl-L-lysine <=> Enzyme N6-(dihydrolipoyl)lysine. [Lipoyl-carrier protein E2]-N6-octanoyl-L-lysine + [Fe-S] cluster scaffold protein carrying a [4Fe-4S]2+ cluster + 2 S-Adenosyl-L-methionine + 2 Reduced [2Fe-2S] ferredoxin + 8 H+ <=> Enzyme N6-(dihydrolipoyl)lysine + [Fe-S] cluster scaffold protein + 2 Hydrogen sulfide + 4 Fe2+ + 2 L-Methionine + 2 5'-Deoxyadenosine + 2 Oxidized [2Fe-2S] ferredoxin (R12423, EC 2.8.1.8). Catalysed by lipoyl synthase: lipA (QPJ95_20700).
3) From the substrate of step 1: Octanoyl-[acp] <=> [Glycine cleavage system H]-N6-octanoyl-L-lysine. Octanoyl-[acp] + Glycine cleavage system H <=> [Glycine cleavage system H]-N6-octanoyl-L-lysine + Acyl-carrier protein (R12428, EC 2.3.1.181). Catalysed by lipoyl(octanoyl) transferase: lipB.
4) [Glycine cleavage system H]-N6-octanoyl-L-lysine <=> Dihydrolipoylprotein. [Glycine cleavage system H]-N6-octanoyl-L-lysine + [Fe-S] cluster scaffold protein carrying a [4Fe-4S]2+ cluster + 2 S-Adenosyl-L-methionine + 2 Reduced [2Fe-2S] ferredoxin + 8 H+ <=> Dihydrolipoylprotein + [Fe-S] cluster scaffold protein + 2 Hydrogen sulfide + 4 Fe2+ + 2 L-Methionine + 2 5'-Deoxyadenosine + 2 Oxidized [2Fe-2S] ferredoxin (R12424, EC 2.8.1.8). Catalysed by lipoyl synthase: lipA.

[Guanine ribonucleotide degradation, GMP => Urate (module M00959, complete in this genome)]
1) GMP <=> Guanosine. GMP + H2O <=> Guanosine + Orthophosphate (R01227, EC 3.1.3.5). Catalysed by 5'/3'-nucleotidase: surE; 5'-nucleotidase / UDP-sugar diphosphatase: QPJ95_23055.
2) Guanosine <=> Guanine. Guanosine + Orthophosphate <=> Guanine + alpha-D-Ribose 1-phosphate (R02147, EC 2.4.2.1). Catalysed by purine-nucleoside phosphorylase: deoD; purine-nucleoside/S-methyl-5'-thioadenosine phosphorylase / adenosine deaminase: pgeF.
3) Guanine <=> Xanthine. Guanine + H2O <=> Xanthine + Ammonia (R01676, EC 3.5.4.3). Catalysed by guanine deaminase: guaD (QPJ95_15230).
4) Xanthine <=> Urate. Reaction R02103 (QPJ95_19325, xdhA, xdhB), as in step 7 of module M00958.

[Dimethylsulfoniopropionate (DMSP) degradation, demethylation pathway, DMSP => methanethiol (module M00990, complete in this genome)]
1) S,S-Dimethyl-beta-propiothetin <=> 3-(Methylthio)propanoate. S,S-Dimethyl-beta-propiothetin + Tetrahydrofolate <=> 3-(Methylthio)propanoate + 5-Methyltetrahydrofolate (R10333, EC 2.1.1.269). Catalysed by dimethylsulfoniopropionate demethylase: QPJ95_16420.
2) 3-(Methylthio)propanoate <=> 3-(Methylthio)propanoyl-CoA. ATP + 3-(Methylthio)propanoate + CoA <=> AMP + Diphosphate + 3-(Methylthio)propanoyl-CoA (R10820, EC 6.2.1.44). Catalysed by 3-(methylthio)propionyl---CoA ligase: QPJ95_23150.
3) 3-(Methylthio)propanoyl-CoA <=> 3-(Methylthio)acryloyl-CoA. 3-(Methylthio)propanoyl-CoA + Acceptor <=> 3-(Methylthio)acryloyl-CoA + Reduced acceptor (R11130, EC 1.3.99.41). Catalysed by 3-(methylsulfanyl)propanoyl-CoA dehydrogenase: QPJ95_04980, QPJ95_17070, QPJ95_23100.
4) 3-(Methylthio)acryloyl-CoA <=> Methanethiol + Acetaldehyde. 3-(Methylthio)acryloyl-CoA + 2 H2O <=> Acetaldehyde + Methanethiol + CoA + CO2 (R10936, EC 4.2.1.155). Catalysed by (methylthio)acryloyl-CoA hydratase: QPJ95_17065.

[Serine biosynthesis, glycerate-3P => serine (module M00020, complete in this genome)]
1) 3-Phospho-D-glycerate <=> 3-Phosphonooxypyruvate. 3-Phospho-D-glycerate + NAD+ <=> 3-Phosphonooxypyruvate + NADH + H+ (R01513, EC 1.1.1.95). Catalysed by D-3-phosphoglycerate dehydrogenase / 2-oxoglutarate reductase: QPJ95_01940, serA (QPJ95_07210).
2) 3-Phosphonooxypyruvate <=> O-Phospho-L-serine. O-Phospho-L-serine + 2-Oxoglutarate <=> 3-Phosphonooxypyruvate + L-Glutamate (R04173, EC 2.6.1.52). Catalysed by phosphoserine aminotransferase: QPJ95_07215.
3) O-Phospho-L-serine <=> L-Serine. O-Phospho-L-serine + H2O <=> L-Serine + Orthophosphate (R00582, EC 3.1.3.3). Catalysed by phosphoserine phosphatase: serB (QPJ95_07230); phosphoserine phosphatase: QPJ95_17665.

[C10-C20 isoprenoid biosynthesis, bacteria (module M00364, complete in this genome)]
1) Dimethylallyl diphosphate + Isopentenyl diphosphate <=> Geranyl diphosphate. Dimethylallyl diphosphate + Isopentenyl diphosphate <=> Diphosphate + Geranyl diphosphate (R01658, EC 2.5.1.1). Catalysed by farnesyl diphosphate synthase: QPJ95_08350; geranylgeranyl diphosphate synthase, type II: QPJ95_13315.
2) Geranyl diphosphate + Isopentenyl diphosphate <=> trans,trans-Farnesyl diphosphate. Geranyl diphosphate + Isopentenyl diphosphate <=> Diphosphate + trans,trans-Farnesyl diphosphate (R02003, EC 2.5.1.10). Catalysed by farnesyl diphosphate synthase: QPJ95_08350; geranylgeranyl diphosphate synthase, type II: QPJ95_13315.
3) trans,trans-Farnesyl diphosphate + Isopentenyl diphosphate <=> Geranylgeranyl diphosphate. trans,trans-Farnesyl diphosphate + Isopentenyl diphosphate <=> Diphosphate + Geranylgeranyl diphosphate (R02061, EC 2.5.1.29). Catalysed by geranylgeranyl diphosphate synthase, type II: QPJ95_13315.

[Proline biosynthesis, glutamate => proline (module M00015, complete in this genome)]
1) L-Glutamate <=> L-Glutamyl 5-phosphate. ATP + L-Glutamate <=> ADP + L-Glutamyl 5-phosphate (R00239, EC 2.7.2.11). Catalysed by glutamate 5-kinase: proB (QPJ95_19680).
2) L-Glutamyl 5-phosphate <=> L-Glutamate 5-semialdehyde. L-Glutamate 5-semialdehyde + Orthophosphate + NADP+ <=> L-Glutamyl 5-phosphate + NADPH + H+ (R03313, EC 1.2.1.41). Catalysed by glutamate-5-semialdehyde dehydrogenase: QPJ95_19675.
3) L-Glutamate 5-semialdehyde <=> (S)-1-Pyrroline-5-carboxylate. L-Glutamate 5-semialdehyde <=> (S)-1-Pyrroline-5-carboxylate + H2O (R03314). Non-enzymatic.
4) (S)-1-Pyrroline-5-carboxylate <=> L-Proline. L-Proline + NADP+ <=> (S)-1-Pyrroline-5-carboxylate + NADPH + H+ (R01251, EC 1.5.1.2). Catalysed by pyrroline-5-carboxylate reductase: QPJ95_08470, proC (QPJ95_12490).

[UDP-Glc biosynthesis, Glc => UDP-Glc (module M00549, complete in this genome)]
1) alpha-D-Glucose <=> alpha-D-Glucose 6-phosphate. ATP + alpha-D-Glucose <=> ADP + alpha-D-Glucose 6-phosphate (R01786, EC 2.7.1.2). Catalysed by glucokinase: QPJ95_12290.
2) alpha-D-Glucose 6-phosphate <=> D-Glucose 1-phosphate. D-Glucose 1-phosphate <=> alpha-D-Glucose 6-phosphate (R00959, EC 5.4.2.2). Catalysed by phosphomannomutase / phosphoglucomutase: QPJ95_12625.
3) D-Glucose 1-phosphate <=> UDP-glucose. UTP + D-Glucose 1-phosphate <=> Diphosphate + UDP-glucose (R00289, EC 2.7.7.9). Catalysed by UTP--glucose-1-phosphate uridylyltransferase: galU (QPJ95_08175).

[Betaine biosynthesis, choline => betaine (module M00555, complete in this genome)]
1) Choline <=> Betaine aldehyde. Choline + Acceptor <=> Betaine aldehyde + Reduced acceptor (R01025, EC 1.1.99.1). Catalysed by choline dehydrogenase: betA (QPJ95_15310).
2) Betaine aldehyde <=> Betaine. Betaine aldehyde + NAD+ + H2O <=> Betaine + NADH + 2 H+ (R02565, EC 1.2.1.8). Catalysed by betaine-aldehyde dehydrogenase: betB (QPJ95_15305). Alternatively: Betaine aldehyde + NADP+ + H2O <=> Betaine + NADPH + 2 H+ (R02566, EC 1.2.1.8). Catalysed by betaine-aldehyde dehydrogenase: betB.

[Assimilatory nitrate reduction, nitrate => ammonia (module M00531, complete in this genome)]
1) Nitrate <=> Nitrite. Reaction R00798 (QPJ95_14910, napA, QPJ95_01010), as in step 1 of module M00529.
2) Nitrite <=> Ammonia. Ammonia + 3 NAD+ + 2 H2O <=> Nitrite + 3 NADH + 3 H+ (R00787, EC 1.7.1.4). Catalysed by nitrite reductase [NAD(P)H] small subunit: nirD (QPJ95_14915); nitrite reductase [NAD(P)H] large subunit: nirB (QPJ95_14920). Alternatively: Ammonia + 3 NADP+ + 2 H2O <=> Nitrite + 3 NADPH + 3 H+ (R00789, EC 1.7.1.4). Catalysed by nitrite reductase [NAD(P)H] small subunit: nirD; nitrite reductase [NAD(P)H] large subunit: nirB.

[Phosphatidylcholine (PC) biosynthesis, PE => PC (module M00091, complete in this genome)]
1) Phosphatidylethanolamine <=> Phosphatidyl-N-methylethanolamine. S-Adenosyl-L-methionine + Phosphatidylethanolamine <=> S-Adenosyl-L-homocysteine + Phosphatidyl-N-methylethanolamine (R02056, EC 2.1.1.17). Catalysed by phosphatidylethanolamine/phosphatidyl-N-methylethanolamine N-methyltransferase: QPJ95_05425.
2) Phosphatidyl-N-methylethanolamine <=> Phosphatidyl-N-dimethylethanolamine. S-Adenosyl-L-methionine + Phosphatidyl-N-methylethanolamine <=> S-Adenosyl-L-homocysteine + Phosphatidyl-N-dimethylethanolamine (R03424, EC 2.1.1.71). Catalysed by phosphatidylethanolamine/phosphatidyl-N-methylethanolamine N-methyltransferase: QPJ95_05425.
3) Phosphatidyl-N-dimethylethanolamine <=> Phosphatidylcholine. S-Adenosyl-L-methionine + Phosphatidyl-N-dimethylethanolamine <=> S-Adenosyl-L-homocysteine + Phosphatidylcholine (R01320, EC 2.1.1.71). Catalysed by phosphatidylethanolamine/phosphatidyl-N-methylethanolamine N-methyltransferase: QPJ95_05425.

[Phosphatidylethanolamine (PE) biosynthesis, PA => PS => PE (module M00093, complete in this genome)]
1) Phosphatidate <=> CDP-diacylglycerol. CTP + Phosphatidate <=> Diphosphate + CDP-diacylglycerol (R01799, EC 2.7.7.41). Catalysed by phosphatidate cytidylyltransferase: QPJ95_19125.
2) CDP-diacylglycerol <=> Phosphatidylserine. CDP-diacylglycerol + L-Serine <=> CMP + Phosphatidylserine (R01800, EC 2.7.8.8). Catalysed by CDP-diacylglycerol---serine O-phosphatidyltransferase: pssA (QPJ95_05430).
3) Phosphatidylserine <=> Phosphatidylethanolamine. Phosphatidylserine <=> Phosphatidylethanolamine + CO2 (R02055, EC 4.1.1.65). Catalysed by phosphatidylserine decarboxylase: QPJ95_05435.

[Arginine biosynthesis, ornithine => arginine (module M00844, complete in this genome)]
1) Carbamoyl phosphate + L-Ornithine <=> L-Citrulline. Carbamoyl phosphate + L-Ornithine <=> Orthophosphate + L-Citrulline (R01398, EC 2.1.3.3). Catalysed by ornithine carbamoyltransferase: argF (QPJ95_12690).
2) L-Citrulline + L-Aspartate <=> N-(L-Arginino)succinate. ATP + L-Citrulline + L-Aspartate <=> AMP + Diphosphate + N-(L-Arginino)succinate (R01954, EC 6.3.4.5). Catalysed by argininosuccinate synthase: QPJ95_07950.
3) N-(L-Arginino)succinate <=> L-Arginine + Fumarate. N-(L-Arginino)succinate <=> Fumarate + L-Arginine (R01086, EC 4.3.2.1). Catalysed by argininosuccinate lyase: argH (QPJ95_02415), argH (QPJ95_04795).

[GDP-Man biosynthesis, Fru-6P => GDP-Man (module M01000, complete in this genome)]
1) D-Fructose 6-phosphate <=> D-Mannose 6-phosphate. D-Mannose 6-phosphate <=> D-Fructose 6-phosphate (R00772, EC 5.3.1.8). Catalysed by mannose-1-phosphate guanylyltransferase / mannose-6-phosphate isomerase: QPJ95_23710.
2) D-Mannose 6-phosphate <=> D-Mannose 1-phosphate (R01818, EC 5.4.2.8). Catalysed by phosphomannomutase / phosphoglucomutase: QPJ95_12625.
3) D-Mannose 1-phosphate <=> GDP-mannose. GTP + D-Mannose 1-phosphate <=> Diphosphate + GDP-mannose (R00885, EC 2.7.7.13). Catalysed by mannose-1-phosphate guanylyltransferase / mannose-6-phosphate isomerase: QPJ95_23710.

[Cysteine biosynthesis, serine => cysteine (module M00021, complete in this genome)]
1) L-Serine <=> O-Acetyl-L-serine. L-Serine + Acetyl-CoA <=> O-Acetyl-L-serine + CoA (R00586, EC 2.3.1.30). Catalysed by serine O-acetyltransferase: cysE (QPJ95_16745), QPJ95_22095.
2) O-Acetyl-L-serine + Hydrogen sulfide <=> L-Cysteine. O-Acetyl-L-serine + Hydrogen sulfide <=> L-Cysteine + Acetate (R00897, EC 2.5.1.47). Catalysed by cysteine synthase: QPJ95_16450, QPJ95_16750.

[Polyamine biosynthesis, arginine => ornithine => putrescine (module M00134, complete in this genome)]
1) L-Arginine <=> L-Ornithine. L-Arginine + H2O <=> L-Ornithine + Urea (R00551, EC 3.5.3.1). Catalysed by arginase: rocF (QPJ95_18065).
2) L-Ornithine <=> Putrescine. L-Ornithine <=> Putrescine + CO2 (R00670, EC 4.1.1.17). Catalysed by ornithine decarboxylase: QPJ95_23330.

[Glutathione biosynthesis, glutamate => glutathione (module M00118, complete in this genome)]
1) L-Glutamate <=> gamma-L-Glutamyl-L-cysteine. ATP + L-Glutamate + L-Cysteine <=> ADP + Orthophosphate + gamma-L-Glutamyl-L-cysteine (R00894, EC 6.3.2.2). Catalysed by glutamate---cysteine ligase: QPJ95_05065.
2) gamma-L-Glutamyl-L-cysteine <=> Glutathione. ATP + gamma-L-Glutamyl-L-cysteine + Glycine <=> ADP + Orthophosphate + Glutathione (R00497, EC 6.3.2.3). Catalysed by glutathione synthase: gshB (QPJ95_05795).

[Phosphate acetyltransferase-acetate kinase pathway, acetyl-CoA => acetate (module M00579, complete in this genome)]
1) Acetyl-CoA <=> Acetyl phosphate. Acetyl-CoA + Orthophosphate <=> CoA + Acetyl phosphate (R00230, EC 2.3.1.8). Catalysed by phosphate acetyltransferase: QPJ95_09615.
2) Acetyl phosphate <=> Acetate. ATP + Acetate <=> ADP + Acetyl phosphate (R00315, EC 2.7.2.1). Catalysed by acetate kinase: QPJ95_09620.

[CAM (Crassulacean acid metabolism), light (module M00169, complete in this genome)]
1) (S)-Malate <=> Pyruvate + CO2. (S)-Malate + NADP+ <=> Pyruvate + CO2 + NADPH + H+ (R00216, EC 1.1.1.40). Catalysed by malate dehydrogenase (oxaloacetate-decarboxylating)(NADP+): QPJ95_07920, QPJ95_23195.
2) Pyruvate <=> Phosphoenolpyruvate. ATP + Pyruvate + Orthophosphate <=> AMP + Phosphoenolpyruvate + Diphosphate (R00206, EC 2.7.9.1). Catalysed by pyruvate, orthophosphate dikinase: QPJ95_02840.

[Proline degradation, proline => glutamate (module M00970, complete in this genome)]
1) L-Proline <=> (S)-1-Pyrroline-5-carboxylate. L-Proline + Quinone <=> (S)-1-Pyrroline-5-carboxylate + Hydroquinone (R01253, EC 1.5.5.2). Catalysed by RHH-type transcriptional regulator, proline utilization regulon repressor / proline dehydrogenase / delta 1-pyrroline-5-carboxylate dehydrogenase: putA (QPJ95_23290).
2) (S)-1-Pyrroline-5-carboxylate <=> L-Glutamate 5-semialdehyde. L-Glutamate 5-semialdehyde <=> (S)-1-Pyrroline-5-carboxylate + H2O (R03314). Non-enzymatic.
3) L-Glutamate 5-semialdehyde <=> L-Glutamate. L-Glutamate 5-semialdehyde + NADP+ + H2O <=> L-Glutamate + NADPH + H+ (R13148, EC 1.2.1.88). Catalysed by RHH-type transcriptional regulator, proline utilization regulon repressor / proline dehydrogenase / delta 1-pyrroline-5-carboxylate dehydrogenase: putA.

[GDP-L-Fuc biosynthesis, GDP-Man => GDP-L-Fuc (module M01016, complete in this genome)]
1) GDP-mannose <=> GDP-4-dehydro-6-deoxy-D-mannose. GDP-mannose <=> GDP-4-dehydro-6-deoxy-D-mannose + H2O (R00888, EC 4.2.1.47). Catalysed by GDPmannose 4,6-dehydratase: gmd (QPJ95_23720).
2) GDP-4-dehydro-6-deoxy-D-mannose <=> GDP-L-fucose. GDP-L-fucose + NADP+ <=> GDP-4-dehydro-6-deoxy-D-mannose + NADPH + H+ (R05692, EC 1.1.1.271). Catalysed by GDP-L-fucose synthase: QPJ95_23715.

[3-Hydroxypropionate bi-cycle (module M00376, partly present)]
1) Acetyl-CoA <=> Malonyl-CoA. Reaction R00742 (accC, QPJ95_09680, accD, accB), as in step 1 of module M00082.
2) Malonyl-CoA <=> 3-Oxopropanoate. Reaction R00740. No gene is listed for this step.
3) 3-Oxopropanoate <=> 3-Hydroxypropanoate. Reaction R09289. No gene is listed for this step.
4) 3-Hydroxypropanoate <=> 3-Hydroxypropionyl-CoA. Reaction R09286. No gene is listed for this step.
5) 3-Hydroxypropionyl-CoA <=> Propenoyl-CoA. 3-Hydroxypropionyl-CoA <=> Propenoyl-CoA + H2O (R03045, EC 4.2.1.17). Catalysed by 3-hydroxyacyl-CoA dehydrogenase / enoyl-CoA hydratase / 3-hydroxybutyryl-CoA epimerase: QPJ95_23130.
